Iron uptake and metabolism in Pseudomonas putida KT2440
Subsystem of iJN1462 (nk17111025-hub/ATCC23270-GEM), a genome-scale metabolic model of Pseudomonas putida KT2440. It holds 38 reactions and 33 genes.
The model file names no subsystems; reactions are grouped by the subsystem or pathway that their identifiers have in BiGG, VMH, KEGG or MetaCyc, so a group may be only a fragment of its pathway.

reaction | equation | compartment | EC | gene rule | PMID
L Aspartate 3 hydroxylase | 2_Oxoglutarate + L_Aspartate + O2 -> erythro 3 HydroxyL aspartate + CO2 + Succinate | cytosol | - | PP_4222 | -
ferribactin synthase P putida specific | L 2 4 Diaminobutanoate + erythro 3 HydroxyL aspartate + L_Aspartate + Glycine + N5 hydroxyL ornithine + Ornithine + L_Serine -> ferribactin Pputida KT2440 specific + 6 H2O | cytosol | - | pvdD and pvdL and pvdI and pvdJ | -
iron transport from ferric dicitrate via ABC system periplasm | ATP [cytosol] + Fe III dicitrate [periplasm] + H2O [cytosol] -> ADP [cytosol] + Fe III dicitrate [cytosol] + H [cytosol] + Phosphate [cytosol] | several | - | ((PP_2593 or fatD) and PP_2592 and fatB) or (PP_2417 and PP_2416 and PP_2418) | -
Ferric dicitrate chelation | 2 Citrate + Fe3 <-> Fe III dicitrate | cytosol | - | PP_s0001 | -
Ferric dicitrate reductase frxr 42 | ferredoxin reduced form 42 + 2 Fe III dicitrate -> 4 Citrate + ferredoxin oxidized form 42 + 2 Fe2 | cytosol | - | fpr-I | -
ferredoxin oxidoreductase | ferredoxin reduced form 42 + H + NADP+ <-> ferredoxin oxidized form 42 + Nicotinamide adenine dinucleotide phosphate reduced | cytosol | - | (fdxA and fpr-I) or (fdxA and fpr-II) | -
ferredoxin oxidoreductase | ferredoxin reduced form 42 + H + NAD+ <-> ferredoxin oxidized form 42 + Nicotinamide adenine dinucleotide reduced | cytosol | - | fdxA and fpr-II | -
Ferric dicitrate reductase frxr 22 | ferredoxin oxided form 2Fe 2S + Fe III dicitrate -> 2 Citrate + ferredoxin oxided form 2Fe 2S + Fe2 | cytosol | - | fdx and fpr-II | -
ferredoxin oxidoreductase | 2 ferredoxin oxided form 2Fe 2S + H + NADP+ <-> 2 ferredoxin oxided form 2Fe 2S + Nicotinamide adenine dinucleotide phosphate reduced | cytosol | - | fdx and fpr-II | -
ferredoxin oxidoreductase | 2 ferredoxin oxided form 2Fe 2S + H + NAD+ <-> 2 ferredoxin oxided form 2Fe 2S + Nicotinamide adenine dinucleotide reduced | cytosol | - | fdx and fpr-II | -
Ferric dicitrate reductase fmn | 2 Fe III dicitrate + Reduced_FMN -> 4 Citrate + 2 Fe2 + FMN + 2 H | cytosol | - | fpr-I or fpr-II | -
Ferric dicitrate reductase flxr | Fe III dicitrate + Flavodoxin_reduced -> 2 Citrate + Fe2 + flavodoxin semi oxidized | cytosol | - | fpr-I and PP_4628 | -
flavodoxin reductase NADPH | 2 flavodoxin semi oxidized + Nicotinamide adenine dinucleotide phosphate reduced -> 2 Flavodoxin_reduced + H + NADP+ | cytosol | - | fpr-I and PP_4628 | -
L ornithine 5 monooxygenase | Nicotinamide adenine dinucleotide reduced + O2 + Ornithine -> H2O + N5 hydroxyL ornithine + NAD+ | cytosol | - | pvdA | -
Pyoverdine maduration I | ferribactin Pputida KT2440 specific -> pyoverdine precursor I | periplasm | - | pvdN and pvdO and pvdP | -
Pyoverdine maduration 2 | pyoverdine precursor I -> Pyoverdine P putida specific | periplasm | - | pvdM | -
Ferrypyoverdine dissociation reduction Pputida specific | 2 Ferrypyoverdine P putida KT2440 specific + Reduced pyrroloquinoline quinone <-> 2 Fe2 + 2 H + Pyrroloquinoline_quinone + 2 Pyoverdine P putida specific | periplasm | - | - | -
Ferrypyoverdine dissociation reduction | Ferrypyoverdine <-> Fe2 + Pyoverdine | periplasm | - | - | -
Pyoverdine export system | ATP [cytosol] + H2O [cytosol] + Pyoverdine [periplasm] -> ADP [cytosol] + H [cytosol] + Phosphate [cytosol] + Pyoverdine [extra_organism] | several | - | ompQ and pvdR and pvdT | -
Ferripyoverdine complex formation | Fe3 + Pyoverdine <-> Ferrypyoverdine | extra_organism | - | PP_s0001 | -
Ferrypioverdine no specific Ton dependent transport | Ferrypyoverdine [extra_organism] + H [periplasm] -> Ferrypyoverdine [periplasm] + H [cytosol] | several | - | (PP_0669 and (exbB and exbD and tonB)) or (fpvA and (exbB and exbD and tonB)) or (PP_0535 and (exbB and exbD and tonB)) | -
Pyoverdine export system | ATP [cytosol] + H2O [cytosol] + Pyoverdine P putida specific [periplasm] -> ADP [cytosol] + H [cytosol] + Phosphate [cytosol] + Pyoverdine P putida specific [extra_organism] | several | - | ompQ and pvdR and pvdT | -
Ferripyoverdine complex formation P putida KT2440 specific | Fe3 + Pyoverdine P putida specific <-> Ferrypyoverdine P putida KT2440 specific | extra_organism | - | PP_s0001 | -
Ferrypioverdine Pputida specific Ton dependent transport | Ferrypyoverdine P putida KT2440 specific [extra_organism] + H [periplasm] -> Ferrypyoverdine P putida KT2440 specific [periplasm] + H [cytosol] | several | - | (PP_0669 and (exbB and exbD and tonB)) or (fpvA and (exbB and exbD and tonB)) or (PP_0535 and (exbB and exbD and tonB)) | -
carboxymycobactin reductase fadh | FADH2 + 2 iron III chelated carboxymycobactin T R8 carbon final carbon is carboxyl group -> 2 carboxymycobactin T R8 carbon final carbon is carboxyl group + FAD + 2 Fe2 + 2 H | cytosol | - | - | -
carboxymycobactin secretion to periplasm | carboxymycobactin T R8 carbon final carbon is carboxyl group [cytosol] + H [periplasm] -> carboxymycobactin T R8 carbon final carbon is carboxyl group [periplasm] + H [cytosol] | several | - | - | -
carboxymycobactin secretion to extracellular | carboxymycobactin T R8 carbon final carbon is carboxyl group [periplasm] + H [periplasm] -> carboxymycobactin T R8 carbon final carbon is carboxyl group [extra_organism] + H [cytosol] | several | - | - | -
carboxymycobactin Fe loading reaction spontaneous | carboxymycobactin T R8 carbon final carbon is carboxyl group + Fe3 -> iron III chelated carboxymycobactin T R8 carbon final carbon is carboxyl group | extra_organism | - | PP_s0001 | -
carboxymycobactin transport via ton system extracellular | iron III chelated carboxymycobactin T R8 carbon final carbon is carboxyl group [extra_organism] + H [periplasm] -> iron III chelated carboxymycobactin T R8 carbon final carbon is carboxyl group [periplasm] + H [cytosol] | several | - | PP_2590 and (exbB and exbD and tonB) | -
carboxymycobactin transport via ABC system periplasm | ATP [cytosol] + iron III chelated carboxymycobactin T R8 carbon final carbon is carboxyl group [periplasm] + H2O [cytosol] -> ADP [cytosol] + iron III chelated carboxymycobactin T R8 carbon final carbon is carboxyl group [cytosol] + H [cytosol] + Phosphate [cytosol] | several | - | ((PP_2593 or fatD) and PP_2592 and fatB) or (PP_2417 and PP_2416 and PP_2418) | -
carboxymycobactin reductase fmn | 2 iron III chelated carboxymycobactin T R8 carbon final carbon is carboxyl group + Reduced_FMN -> 2 carboxymycobactin T R8 carbon final carbon is carboxyl group + 2 Fe2 + FMN + 2 H | cytosol | - | - | -
mycobactin reductase fadh | FADH2 + 2 Iron III chelated mycobactin T -> FAD + 2 Fe2 + 2 H + 2 mycobactin_T | cytosol | - | - | -
mycobactin secretion to periplasm | H [periplasm] + mycobactin_T [cytosol] -> H [cytosol] + mycobactin_T [periplasm] | several | - | - | -
mycobactin secretion to extracellular | H [periplasm] + mycobactin_T [periplasm] -> H [cytosol] + mycobactin_T [extra_organism] | several | - | - | -
mycobactin Fe loading reaction spontaneous | Fe3 + mycobactin_T -> Iron III chelated mycobactin T | extra_organism | - | PP_s0001 | -
mycobactin transport via ton system extracellular | Iron III chelated mycobactin T [extra_organism] + H [periplasm] -> Iron III chelated mycobactin T [periplasm] + H [cytosol] | several | - | PP_2590 and (exbB and exbD and tonB) | -
mycobactin transport via ABC system periplasm | ATP [cytosol] + Iron III chelated mycobactin T [periplasm] + H2O [cytosol] -> ADP [cytosol] + Iron III chelated mycobactin T [cytosol] + H [cytosol] + Phosphate [cytosol] | several | - | ((PP_2593 or fatD) and PP_2592 and fatB) or (PP_2417 and PP_2416 and PP_2418) | -
mycobactin reductase fmn | 2 Iron III chelated mycobactin T + Reduced_FMN -> 2 Fe2 + FMN + 2 H + 2 mycobactin_T | cytosol | - | - | -

Genes: PP_4222, PP_2593, fatD, PP_2592, fatB, PP_2417, PP_2416, PP_2418, PP_s0001, PP_2590, exbB, exbD, tonB, pvdD, pvdL, pvdI, pvdJ, fpr-I, fdx, fpr-II, PP_4628, PP_0669, fpvA, PP_0535, fdxA, pvdA, ompQ, pvdR, pvdT, pvdN, pvdO, pvdP, pvdM